Arginine and proline metabolism in Johnsonella ignava
Subsystem of 43995.0 (lanl/friendlyNets), a genome-scale metabolic model of Johnsonella ignava. It holds 10 reactions and 14 genes.
The model file names no subsystems; reactions are grouped by the subsystem or pathway that their identifiers have in BiGG, VMH, KEGG or MetaCyc, so a group may be only a fragment of its pathway.

1. Acetyl-CoA:L-glutamate N-acetyltransferase, EC 2.3.1.1
   Acetyl-CoA + L-Glutamate -> N-Acetyl-L-glutamate + CoA + H+  (cytosol)
   Genes: EHI55058.1 or EHI55132.1

2. L-ornithine carboxy-lyase (putrescine-forming), EC 4.1.1.17
   Ornithine + H+ -> Putrescine + CO2  (cytosol)
   Genes: EHI54603.1

3. L-ornithine ammonia-lyase (cyclizing; L-proline-forming), EC 4.3.1.12
   Ornithine -> NH3 + L-Proline  (cytosol)
   Genes: EHI56691.1

4. L-Proline:NADP+ 5-oxidoreductase, EC 1.5.1.2
   NADP + L-Proline <-> 1-Pyrroline-5-carboxylate + NADPH + 2 H+  (cytosol)
   Genes: EHI55086.1

5. L-Proline:NAD+ 5-oxidoreductase, EC 1.5.1.2
   NAD + L-Proline <-> NADH + 2 H+ + 1-Pyrroline-5-carboxylate  (cytosol)
   Genes: EHI55086.1

6. proline racemase, EC 5.1.1.4
   L-Proline <-> D-Proline  (cytosol)
   Genes: EHI55840.1

7. 5-Aminopentanoate:lipoate oxidoreductase (cyclizing), EC 1.21.4.1, 1.4.1.12
   5-Aminopentanoate + Lipoate <-> D-Proline + Dihydrolipoate  (cytosol)
   Genes: EHI55841.1 or EHI54675.1 or EHI55842.1 or EHI55846.1 or EHI55841.1 or EHI54675.1 or EHI55842.1 or EHI55846.1 or EHI55844.1 or EHI54677.1 or EHI55843.1

8. L-arginine carboxy-lyase (agmatine-forming), EC 4.1.1.19
   L-Arginine + H+ -> Agmatine + CO2  (cytosol)
   Genes: EHI54603.1

9. Carbamoyl-phosphate:L-ornithine carbamoyltransferase, EC 2.1.3.3
   Ornithine + Carbamoylphosphate -> Phosphate + H+ + Citrulline  (cytosol)
   Genes: EHI55906.1

10. L-glutamate 5-semialdehyde dehydratase (spontaneous)
   L-Glutamate5-semialdehyde -> H2O + H+ + 1-Pyrroline-5-carboxylate  (cytosol)

Genes: EHI55058.1, EHI55132.1, EHI54603.1, EHI56691.1, EHI55086.1, EHI55841.1, EHI54675.1, EHI55842.1, EHI55846.1, EHI55844.1, EHI54677.1, EHI55843.1, EHI55906.1, EHI55840.1